A KEGG organism pathway
Organism: Campylobacter jejuni subsp. jejuni 00-2544 (Prokaryotes > Bacteria > Campylobacterota > Campylobacter) (part 1 of 5)
Genes are placed on KEGG's reference pathway by orthology. The organism may not use every step.

## Reaction sequence 1
Step 1: Acetyl-[acyl-carrier protein] + Malonyl-[acyl-carrier protein] <=> Acetoacetyl-[acp]. Acetyl-[acyl-carrier protein] + Malonyl-[acyl-carrier protein] <=> Acetoacetyl-[acp] + CO2 + Acyl-carrier protein (R04355, EC 2.3.1.179). Catalysed by 3-oxoacyl-[acyl-carrier-protein] synthase II: N755_02005.
Step 2: Acetoacetyl-[acp] <=> (3R)-3-Hydroxybutanoyl-[acyl-carrier protein]. (3R)-3-Hydroxybutanoyl-[acyl-carrier protein] + NADP+ <=> Acetoacetyl-[acp] + NADPH + H+ (R04533, EC 1.1.1.100). Catalysed by 3-oxoacyl-[acyl-carrier protein] reductase: N755_00465.
Step 3: (3R)-3-Hydroxybutanoyl-[acyl-carrier protein] <=> But-2-enoyl-[acyl-carrier protein]. (3R)-3-Hydroxybutanoyl-[acyl-carrier protein] <=> But-2-enoyl-[acyl-carrier protein] + H2O (R04428, EC 4.2.1.59). Catalysed by 3-hydroxyacyl-[acyl-carrier-protein] dehydratase: N755_00308.
Step 4: But-2-enoyl-[acyl-carrier protein] <=> Butyryl-[acp]. Butyryl-[acp] + NAD+ <=> But-2-enoyl-[acyl-carrier protein] + NADH + H+ (R04429, EC 1.3.1.9). Catalysed by enoyl-[acyl-carrier protein] reductase I: N755_01434. Alternatively: Butyryl-[acp] + NADP+ <=> But-2-enoyl-[acyl-carrier protein] + NADPH + H+ (R04430, EC 1.3.1.10). Catalysed by enoyl-[acyl-carrier protein] reductase I: N755_01434.
Step 5: Butyryl-[acp] + Malonyl-[acyl-carrier protein] <=> 3-Oxohexanoyl-[acp]. Butyryl-[acp] + Malonyl-[acyl-carrier protein] <=> 3-Oxohexanoyl-[acp] + CO2 + Acyl-carrier protein (R04952, EC 2.3.1.179). Catalysed by 3-oxoacyl-[acyl-carrier-protein] synthase II: N755_02005.
Step 6: 3-Oxohexanoyl-[acp] <=> (3R)-3-Hydroxyhexanoyl-[acyl-carrier protein]. (3R)-3-Hydroxyhexanoyl-[acyl-carrier protein] + NADP+ <=> 3-Oxohexanoyl-[acp] + NADPH + H+ (R04953, EC 1.1.1.100). Catalysed by 3-oxoacyl-[acyl-carrier protein] reductase: N755_00465.
Step 7: (3R)-3-Hydroxyhexanoyl-[acyl-carrier protein] <=> trans-Hex-2-enoyl-[acp]. (3R)-3-Hydroxyhexanoyl-[acyl-carrier protein] <=> trans-Hex-2-enoyl-[acp] + H2O (R04954, EC 4.2.1.59). Catalysed by 3-hydroxyacyl-[acyl-carrier-protein] dehydratase: N755_00308.
Step 8: trans-Hex-2-enoyl-[acp] <=> Hexanoyl-[acp]. Hexanoyl-[acp] + NAD+ <=> trans-Hex-2-enoyl-[acp] + NADH + H+ (R04955, EC 1.3.1.9). Catalysed by enoyl-[acyl-carrier protein] reductase I: N755_01434. Alternatively: Hexanoyl-[acp] + NADP+ <=> trans-Hex-2-enoyl-[acp] + NADPH + H+ (R04956, EC 1.3.1.10). Catalysed by enoyl-[acyl-carrier protein] reductase I: N755_01434.
Step 9: Hexanoyl-[acp] + Malonyl-[acyl-carrier protein] <=> 3-Oxooctanoyl-[acp]. Hexanoyl-[acp] + Malonyl-[acyl-carrier protein] <=> 3-Oxooctanoyl-[acp] + CO2 + Acyl-carrier protein (R04957, EC 2.3.1.179). Catalysed by 3-oxoacyl-[acyl-carrier-protein] synthase II: N755_02005.
Step 10: 3-Oxooctanoyl-[acp] <=> (3R)-3-Hydroxyoctanoyl-[acyl-carrier protein]. (3R)-3-Hydroxyoctanoyl-[acyl-carrier protein] + NADP+ <=> 3-Oxooctanoyl-[acp] + NADPH + H+ (R04536, EC 1.1.1.100). Catalysed by 3-oxoacyl-[acyl-carrier protein] reductase: N755_00465.
Step 11: (3R)-3-Hydroxyoctanoyl-[acyl-carrier protein] <=> trans-Oct-2-enoyl-[acp]. (3R)-3-Hydroxyoctanoyl-[acyl-carrier protein] <=> trans-Oct-2-enoyl-[acp] + H2O (R04537, EC 4.2.1.59). Catalysed by 3-hydroxyacyl-[acyl-carrier-protein] dehydratase: N755_00308.
Step 12: trans-Oct-2-enoyl-[acp] <=> Octanoyl-[acp]. Octanoyl-[acp] + NAD+ <=> trans-Oct-2-enoyl-[acp] + NADH + H+ (R04958, EC 1.3.1.9). Catalysed by enoyl-[acyl-carrier protein] reductase I: N755_01434. Alternatively: Octanoyl-[acp] + NADP+ <=> trans-Oct-2-enoyl-[acp] + NADPH + H+ (R04959, EC 1.3.1.10). Catalysed by enoyl-[acyl-carrier protein] reductase I: N755_01434.
Step 13: Octanoyl-[acp] + Malonyl-[acyl-carrier protein] <=> 3-Oxodecanoyl-[acp]. Octanoyl-[acp] + Malonyl-[acyl-carrier protein] <=> 3-Oxodecanoyl-[acp] + CO2 + Acyl-carrier protein (R04960, EC 2.3.1.179). Catalysed by 3-oxoacyl-[acyl-carrier-protein] synthase II: N755_02005.
Step 14: 3-Oxodecanoyl-[acp] <=> (3R)-3-Hydroxydecanoyl-[acyl-carrier protein]. (3R)-3-Hydroxydecanoyl-[acyl-carrier protein] + NADP+ <=> 3-Oxodecanoyl-[acp] + NADPH (R04534, EC 1.1.1.100). Catalysed by 3-oxoacyl-[acyl-carrier protein] reductase: N755_00465.
Step 15: (3R)-3-Hydroxydecanoyl-[acyl-carrier protein] <=> trans-Dec-2-enoyl-[acp]. (3R)-3-Hydroxydecanoyl-[acyl-carrier protein] <=> trans-Dec-2-enoyl-[acp] + H2O (R04535, EC 4.2.1.59). Catalysed by 3-hydroxyacyl-[acyl-carrier-protein] dehydratase: N755_00308.
Step 16: trans-Dec-2-enoyl-[acp] <=> Decanoyl-[acp]. Decanoyl-[acp] + NAD+ <=> trans-Dec-2-enoyl-[acp] + NADH + H+ (R04961, EC 1.3.1.9). Catalysed by enoyl-[acyl-carrier protein] reductase I: N755_01434. Alternatively: Decanoyl-[acp] + NADP+ <=> trans-Dec-2-enoyl-[acp] + NADPH + H+ (R04962, EC 1.3.1.10). Catalysed by enoyl-[acyl-carrier protein] reductase I: N755_01434.
Step 17: Decanoyl-[acp] + Malonyl-[acyl-carrier protein] <=> 3-Oxododecanoyl-[acp]. Decanoyl-[acp] + Malonyl-[acyl-carrier protein] <=> 3-Oxododecanoyl-[acp] + CO2 + Acyl-carrier protein (R04963, EC 2.3.1.179). Catalysed by 3-oxoacyl-[acyl-carrier-protein] synthase II: N755_02005.
Step 18: 3-Oxododecanoyl-[acp] <=> (3R)-3-Hydroxydodecanoyl-[acyl-carrier protein]. (3R)-3-Hydroxydodecanoyl-[acyl-carrier protein] + NADP+ <=> 3-Oxododecanoyl-[acp] + NADPH + H+ (R04964, EC 1.1.1.100). Catalysed by 3-oxoacyl-[acyl-carrier protein] reductase: N755_00465.
Step 19: (3R)-3-Hydroxydodecanoyl-[acyl-carrier protein] <=> trans-Dodec-2-enoyl-[acp]. (3R)-3-Hydroxydodecanoyl-[acyl-carrier protein] <=> trans-Dodec-2-enoyl-[acp] + H2O (R04965, EC 4.2.1.59). Catalysed by 3-hydroxyacyl-[acyl-carrier-protein] dehydratase: N755_00308.
Step 20: trans-Dodec-2-enoyl-[acp] <=> Dodecanoyl-[acyl-carrier protein]. Dodecanoyl-[acyl-carrier protein] + NAD+ <=> trans-Dodec-2-enoyl-[acp] + NADH + H+ (R04724, EC 1.3.1.9). Catalysed by enoyl-[acyl-carrier protein] reductase I: N755_01434. Alternatively: Dodecanoyl-[acyl-carrier protein] + NADP+ <=> trans-Dodec-2-enoyl-[acp] + NADPH + H+ (R04725, EC 1.3.1.10). Catalysed by enoyl-[acyl-carrier protein] reductase I: N755_01434.
Step 21: Dodecanoyl-[acyl-carrier protein] + Malonyl-[acyl-carrier protein] <=> 3-Oxotetradecanoyl-[acp]. Dodecanoyl-[acyl-carrier protein] + Malonyl-[acyl-carrier protein] <=> 3-Oxotetradecanoyl-[acp] + CO2 + Acyl-carrier protein (R04726, EC 2.3.1.179). Catalysed by 3-oxoacyl-[acyl-carrier-protein] synthase II: N755_02005.
Step 22: 3-Oxotetradecanoyl-[acp] <=> (3R)-3-Hydroxytetradecanoyl-[acyl-carrier protein]. (3R)-3-Hydroxytetradecanoyl-[acyl-carrier protein] + NADP+ <=> 3-Oxotetradecanoyl-[acp] + NADPH + H+ (R04566, EC 1.1.1.100). Catalysed by 3-oxoacyl-[acyl-carrier protein] reductase: N755_00465.
Step 23: (3R)-3-Hydroxytetradecanoyl-[acyl-carrier protein] <=> trans-Tetradec-2-enoyl-[acp]. (3R)-3-Hydroxytetradecanoyl-[acyl-carrier protein] <=> trans-Tetradec-2-enoyl-[acp] + H2O (R04568, EC 4.2.1.59). Catalysed by 3-hydroxyacyl-[acyl-carrier-protein] dehydratase: N755_00308.
Step 24: trans-Tetradec-2-enoyl-[acp] <=> Tetradecanoyl-[acp]. Tetradecanoyl-[acp] + NAD+ <=> trans-Tetradec-2-enoyl-[acp] + NADH + H+ (R04966, EC 1.3.1.9). Catalysed by enoyl-[acyl-carrier protein] reductase I: N755_01434. Alternatively: Tetradecanoyl-[acp] + NADP+ <=> trans-Tetradec-2-enoyl-[acp] + NADPH + H+ (R04967, EC 1.3.1.10). Catalysed by enoyl-[acyl-carrier protein] reductase I: N755_01434.
Step 25: Tetradecanoyl-[acp] + Malonyl-[acyl-carrier protein] <=> 3-Oxohexadecanoyl-[acp]. Tetradecanoyl-[acp] + Malonyl-[acyl-carrier protein] <=> 3-Oxohexadecanoyl-[acp] + CO2 + Acyl-carrier protein (R04968, EC 2.3.1.179). Catalysed by 3-oxoacyl-[acyl-carrier-protein] synthase II: N755_02005.
Step 26: 3-Oxohexadecanoyl-[acp] <=> (3R)-3-Hydroxypalmitoyl-[acyl-carrier protein]. (3R)-3-Hydroxypalmitoyl-[acyl-carrier protein] + NADP+ <=> 3-Oxohexadecanoyl-[acp] + NADPH + H+ (R04543, EC 1.1.1.100). Catalysed by 3-oxoacyl-[acyl-carrier protein] reductase: N755_00465.
Step 27: (3R)-3-Hydroxypalmitoyl-[acyl-carrier protein] <=> trans-Hexadec-2-enoyl-[acp]. (3R)-3-Hydroxypalmitoyl-[acyl-carrier protein] <=> trans-Hexadec-2-enoyl-[acp] + H2O (R04544, EC 4.2.1.59). Catalysed by 3-hydroxyacyl-[acyl-carrier-protein] dehydratase: N755_00308.
Step 28: trans-Hexadec-2-enoyl-[acp] <=> Hexadecanoyl-[acp]. Hexadecanoyl-[acp] + NAD+ <=> trans-Hexadec-2-enoyl-[acp] + NADH + H+ (R04969, EC 1.3.1.9). Catalysed by enoyl-[acyl-carrier protein] reductase I: N755_01434. Alternatively: Hexadecanoyl-[acp] + NADP+ <=> trans-Hexadec-2-enoyl-[acp] + NADPH + H+ (R04970, EC 1.3.1.10). Catalysed by enoyl-[acyl-carrier protein] reductase I: N755_01434.

## Reaction sequence 2
Step 1: Pyruvate <=> (S)-2-Acetolactate. (S)-2-Acetolactate + CO2 <=> 2 Pyruvate (R00226, EC 2.2.1.6). Catalysed by acetolactate synthase I/II/III large subunit: N755_00607; acetolactate synthase I/III small subunit: N755_00608.
Step 2: (S)-2-Acetolactate <=> 3-Hydroxy-3-methyl-2-oxobutanoic acid (R05071, EC 1.1.1.86). Catalysed by ketol-acid reductoisomerase: N755_00664.
Step 3: 3-Hydroxy-3-methyl-2-oxobutanoic acid => (R)-2,3-Dihydroxy-3-methylbutanoate. (R)-2,3-Dihydroxy-3-methylbutanoate + NADP+ <=> 3-Hydroxy-3-methyl-2-oxobutanoic acid + NADPH + H+ (R04440, EC 1.1.1.86). Catalysed by ketol-acid reductoisomerase: N755_00664.
Alternative to steps 2-3: (S)-2-Acetolactate => (R)-2,3-Dihydroxy-3-methylbutanoate. (R)-2,3-Dihydroxy-3-methylbutanoate + NADP+ <=> (S)-2-Acetolactate + NADPH + H+ (R04439, EC 1.1.1.86). Catalysed by ketol-acid reductoisomerase: N755_00664.
Step 4: (R)-2,3-Dihydroxy-3-methylbutanoate <=> 3-Methyl-2-oxobutanoic acid. (R)-2,3-Dihydroxy-3-methylbutanoate <=> 3-Methyl-2-oxobutanoic acid + H2O (R04441, EC 4.2.1.9). Catalysed by dihydroxy-acid dehydratase: N755_00013.
Step 5: 3-Methyl-2-oxobutanoic acid <=> L-Valine. L-Valine + 2-Oxoglutarate <=> 3-Methyl-2-oxobutanoic acid + L-Glutamate (R01214, EC 2.6.1.42). Catalysed by branched-chain amino acid aminotransferase: N755_00304.
Step 6: New starting compound: 2-Oxobutanoate <=> (S)-2-Aceto-2-hydroxybutanoate. Pyruvate + 2-Oxobutanoate <=> (S)-2-Aceto-2-hydroxybutanoate + CO2 (R08648, EC 2.2.1.6). Catalysed by acetolactate synthase I/II/III large subunit: N755_00607; acetolactate synthase I/III small subunit: N755_00608.
Step 7: (S)-2-Aceto-2-hydroxybutanoate <=> (R)-3-Hydroxy-3-methyl-2-oxopentanoate (R05069, EC 1.1.1.86). Catalysed by ketol-acid reductoisomerase: N755_00664.
Step 8: (R)-3-Hydroxy-3-methyl-2-oxopentanoate => (R)-2,3-Dihydroxy-3-methylpentanoate. (R)-2,3-Dihydroxy-3-methylpentanoate + NADP+ <=> (R)-3-Hydroxy-3-methyl-2-oxopentanoate + NADPH + H+ (R05068, EC 1.1.1.86). Catalysed by ketol-acid reductoisomerase: N755_00664.
Step 9: (R)-2,3-Dihydroxy-3-methylpentanoate <=> (S)-3-Methyl-2-oxopentanoic acid. (R)-2,3-Dihydroxy-3-methylpentanoate <=> (S)-3-Methyl-2-oxopentanoic acid + H2O (R05070, EC 4.2.1.9). Catalysed by dihydroxy-acid dehydratase: N755_00013.
Step 10: (S)-3-Methyl-2-oxopentanoic acid <=> L-Isoleucine. L-Isoleucine + 2-Oxoglutarate <=> (S)-3-Methyl-2-oxopentanoic acid + L-Glutamate (R02199, EC 2.6.1.42). Catalysed by branched-chain amino acid aminotransferase: N755_00304.

## Reaction sequence 3
Step 1: 5-Phospho-alpha-D-ribose 1-diphosphate <=> 1-(5-Phospho-D-ribosyl)-ATP. 1-(5-Phospho-D-ribosyl)-ATP + Diphosphate <=> ATP + 5-Phospho-alpha-D-ribose 1-diphosphate (R01071, EC 2.4.2.17). Catalysed by ATP phosphoribosyltransferase: hisG (N755_01620).
Step 2: 1-(5-Phospho-D-ribosyl)-ATP <=> Phosphoribosyl-AMP. 1-(5-Phospho-D-ribosyl)-ATP + H2O <=> Phosphoribosyl-AMP + Diphosphate (R04035, EC 3.6.1.31). Catalysed by phosphoribosyl-AMP cyclohydrolase / phosphoribosyl-ATP pyrophosphohydrolase: N755_01627.
Step 3: Phosphoribosyl-AMP <=> 5-(5-Phospho-D-ribosylaminoformimino)-1-(5-phosphoribosyl)-imidazole-4-carboxamide. Phosphoribosyl-AMP + H2O <=> 5-(5-Phospho-D-ribosylaminoformimino)-1-(5-phosphoribosyl)-imidazole-4-carboxamide (R04037, EC 3.5.4.19). Catalysed by phosphoribosyl-AMP cyclohydrolase / phosphoribosyl-ATP pyrophosphohydrolase: N755_01627.
Step 4: 5-(5-Phospho-D-ribosylaminoformimino)-1-(5-phosphoribosyl)-imidazole-4-carboxamide <=> N-(5'-Phospho-D-1'-ribulosylformimino)-5-amino-1-(5''-phospho-D-ribosyl)-4-imidazolecarboxamide (R04640, EC 5.3.1.16). Catalysed by phosphoribosylformimino-5-aminoimidazole carboxamide ribotide isomerase: N755_01624.
Step 5: N-(5'-Phospho-D-1'-ribulosylformimino)-5-amino-1-(5''-phospho-D-ribosyl)-4-imidazolecarboxamide <=> D-erythro-1-(Imidazol-4-yl)glycerol 3-phosphate. N-(5'-Phospho-D-1'-ribulosylformimino)-5-amino-1-(5''-phospho-D-ribosyl)-4-imidazolecarboxamide + L-Glutamine <=> D-erythro-1-(Imidazol-4-yl)glycerol 3-phosphate + 1-(5'-Phosphoribosyl)-5-amino-4-imidazolecarboxamide + L-Glutamate (R04558, EC 4.3.2.10). Catalysed by imidazole glycerol-phosphate synthase subunit HisF: N755_01367, N755_01626; imidazole glycerol-phosphate synthase subunit HisH: hisH (N755_01368), N755_01623.
Step 6: D-erythro-1-(Imidazol-4-yl)glycerol 3-phosphate <=> 3-(Imidazol-4-yl)-2-oxopropyl phosphate. D-erythro-1-(Imidazol-4-yl)glycerol 3-phosphate <=> 3-(Imidazol-4-yl)-2-oxopropyl phosphate + H2O (R03457, EC 4.2.1.19). Catalysed by imidazoleglycerol-phosphate dehydratase / histidinol-phosphatase: N755_01622.
Step 7: 3-(Imidazol-4-yl)-2-oxopropyl phosphate <=> L-Histidinol phosphate. L-Histidinol phosphate + 2-Oxoglutarate <=> 3-(Imidazol-4-yl)-2-oxopropyl phosphate + L-Glutamate (R03243, EC 2.6.1.9). Catalysed by histidinol-phosphate aminotransferase: N755_00351, N755_01472.
Step 8: L-Histidinol phosphate <=> L-Histidinol. L-Histidinol phosphate + H2O <=> L-Histidinol + Orthophosphate (R03013, EC 3.1.3.15). Catalysed by imidazoleglycerol-phosphate dehydratase / histidinol-phosphatase: N755_01622.
Step 9: L-Histidinol <=> L-Histidinal. L-Histidinol + NAD+ <=> L-Histidinal + NADH + H+ (R03012, EC 1.1.1.23). Catalysed by histidinol dehydrogenase: hisD (N755_01621).
Step 10: L-Histidinal <=> L-Histidine. L-Histidinal + H2O + NAD+ <=> L-Histidine + NADH + H+ (R01163, EC 1.1.1.23). Catalysed by histidinol dehydrogenase: hisD.

## Reaction sequence 4
Step 1: L-Aspartate <=> 4-Phospho-L-aspartate. ATP + L-Aspartate <=> ADP + 4-Phospho-L-aspartate (R00480, EC 2.7.2.4). Catalysed by aspartate kinase: N755_00615.
Step 2: 4-Phospho-L-aspartate <=> L-Aspartate 4-semialdehyde. L-Aspartate 4-semialdehyde + Orthophosphate + NADP+ <=> 4-Phospho-L-aspartate + NADPH + H+ (R02291, EC 1.2.1.11). Catalysed by aspartate-semialdehyde dehydrogenase: N755_01029.
Step 3: L-Aspartate 4-semialdehyde <=> (2S,4S)-4-Hydroxy-2,3,4,5-tetrahydrodipicolinate. L-Aspartate 4-semialdehyde + Pyruvate <=> (2S,4S)-4-Hydroxy-2,3,4,5-tetrahydrodipicolinate + H2O (R10147, EC 4.3.3.7). Catalysed by 4-hydroxy-tetrahydrodipicolinate synthase: N755_00826.
Step 4: (2S,4S)-4-Hydroxy-2,3,4,5-tetrahydrodipicolinate <=> 2,3,4,5-Tetrahydrodipicolinate. 2,3,4,5-Tetrahydrodipicolinate + NAD+ + H2O <=> (2S,4S)-4-Hydroxy-2,3,4,5-tetrahydrodipicolinate + NADH + H+ (R04198, EC 1.17.1.8). Catalysed by 4-hydroxy-tetrahydrodipicolinate reductase: N755_00240. Alternatively: 2,3,4,5-Tetrahydrodipicolinate + NADP+ + H2O <=> (2S,4S)-4-Hydroxy-2,3,4,5-tetrahydrodipicolinate + NADPH + H+ (R04199, EC 1.17.1.8). Catalysed by 4-hydroxy-tetrahydrodipicolinate reductase: N755_00240.
Step 5: 2,3,4,5-Tetrahydrodipicolinate <=> N-Succinyl-2-L-amino-6-oxoheptanedioate. Succinyl-CoA + 2,3,4,5-Tetrahydrodipicolinate + H2O <=> CoA + N-Succinyl-2-L-amino-6-oxoheptanedioate (R04365, EC 2.3.1.117). Catalysed by 2,3,4,5-tetrahydropyridine-2,6-dicarboxylate N-succinyltransferase: N755_01628.
Step 6: N-Succinyl-2-L-amino-6-oxoheptanedioate <=> N-Succinyl-LL-2,6-diaminoheptanedioate. N-Succinyl-LL-2,6-diaminoheptanedioate + 2-Oxoglutarate <=> N-Succinyl-2-L-amino-6-oxoheptanedioate + L-Glutamate (R04475, EC 2.6.1.17). Catalysed by acetylornithine/N-succinyldiaminopimelate aminotransferase: N755_00264.
Step 7: N-Succinyl-LL-2,6-diaminoheptanedioate <=> LL-2,6-Diaminoheptanedioate. N-Succinyl-LL-2,6-diaminoheptanedioate + H2O <=> Succinate + LL-2,6-Diaminoheptanedioate (R02734, EC 3.5.1.18). Catalysed by succinyl-diaminopimelate desuccinylase: N755_01054.
Step 8: LL-2,6-Diaminoheptanedioate <=> meso-2,6-Diaminoheptanedioate (R02735, EC 5.1.1.7). Catalysed by diaminopimelate epimerase: N755_01559.
Step 9: meso-2,6-Diaminoheptanedioate <=> L-Lysine. meso-2,6-Diaminoheptanedioate <=> L-Lysine + CO2 (R00451, EC 4.1.1.20). Catalysed by diaminopimelate decarboxylase: N755_00348.

## Reaction sequence 5
Step 1: L-Glutamate <=> L-Glutamyl-tRNA(Glu). tRNA(Glu) + L-Glutamate + ATP <=> L-Glutamyl-tRNA(Glu) + Diphosphate + AMP (R05578, EC 6.1.1.17). Catalysed by glutamyl-tRNA synthetase: N755_00861, N755_01338.
Step 2: L-Glutamyl-tRNA(Glu) <=> (S)-4-Amino-5-oxopentanoate. L-Glutamyl-tRNA(Glu) + NADPH + H+ <=> (S)-4-Amino-5-oxopentanoate + tRNA(Glu) + NADP+ (R04109, EC 1.2.1.70). Catalysed by glutamyl-tRNA reductase: N755_00575.
Step 3: (S)-4-Amino-5-oxopentanoate <=> 5-Aminolevulinate. 5-Aminolevulinate <=> (S)-4-Amino-5-oxopentanoate (R02272, EC 5.4.3.8). Catalysed by glutamate-1-semialdehyde 2,1-aminomutase: N755_00869.
Step 4: 5-Aminolevulinate <=> Porphobilinogen. 2 5-Aminolevulinate <=> Porphobilinogen + 2 H2O (R00036, EC 4.2.1.24). Catalysed by porphobilinogen synthase: N755_01000.
Step 5: Porphobilinogen <=> Hydroxymethylbilane. 4 Porphobilinogen + H2O <=> Hydroxymethylbilane + 4 Ammonia (R00084, EC 2.5.1.61). Catalysed by hydroxymethylbilane synthase: hemC (N755_00578).
Step 6: Hydroxymethylbilane <=> Uroporphyrinogen III. Hydroxymethylbilane <=> Uroporphyrinogen III + H2O (R03165, EC 4.2.1.75). Catalysed by uroporphyrinogen-III synthase: N755_01085.
Step 7: Uroporphyrinogen III <=> Coproporphyrinogen III. Uroporphyrinogen III <=> Coproporphyrinogen III + 4 CO2 (R03197, EC 4.1.1.37). Catalysed by uroporphyrinogen decarboxylase: N755_01243.
Step 8: Coproporphyrinogen III <=> Protoporphyrinogen IX. Coproporphyrinogen III + 2 S-Adenosyl-L-methionine <=> Protoporphyrinogen IX + 2 CO2 + 2 L-Methionine + 2 5'-Deoxyadenosine (R06895, EC 1.3.98.3). Catalysed by oxygen-independent coproporphyrinogen III oxidase: N755_00997.
Step 9: Protoporphyrinogen IX <=> Protoporphyrin. Protoporphyrinogen IX + 3 Acceptor <=> Protoporphyrin + 3 Reduced acceptor (R12605, EC 1.3.99.-). Catalysed by protoporphyrinogen IX oxidase: N755_00395.
Step 10: Protoporphyrin <=> Heme. Protoporphyrin + Fe2+ <=> Heme + 2 H+ (R00310, EC 4.98.1.1). Catalysed by protoporphyrin/coproporphyrin ferrochelatase: N755_00537.

## Reaction sequence 6
Step 1: Malonyl-[acyl-carrier protein] <=> Malonyl-[acp] methyl ester. S-Adenosyl-L-methionine + Malonyl-[acyl-carrier protein] <=> S-Adenosyl-L-homocysteine + Malonyl-[acp] methyl ester (R09543, EC 2.1.1.197). Catalysed by malonyl-CoA O-methyltransferase: N755_00338.
Step 2: Malonyl-[acp] methyl ester <=> 3-Ketoglutaryl-[acp] methyl ester. Malonyl-[acp] methyl ester + Malonyl-[acyl-carrier protein] <=> 3-Ketoglutaryl-[acp] methyl ester + CO2 + Acyl-carrier protein (R10115, EC 2.3.1.179). Catalysed by 3-oxoacyl-[acyl-carrier-protein] synthase II: N755_02005.
Step 3: 3-Ketoglutaryl-[acp] methyl ester <=> 3-Hydroxyglutaryl-[acp] methyl ester. 3-Ketoglutaryl-[acp] methyl ester + NADPH + H+ <=> 3-Hydroxyglutaryl-[acp] methyl ester + NADP+ (R10116, EC 1.1.1.100). Catalysed by 3-oxoacyl-[acyl-carrier protein] reductase: N755_00465.
Step 4: 3-Hydroxyglutaryl-[acp] methyl ester <=> Enoylglutaryl-[acp] methyl ester. 3-Hydroxyglutaryl-[acp] methyl ester <=> Enoylglutaryl-[acp] methyl ester + H2O (R10117, EC 4.2.1.59). Catalysed by 3-hydroxyacyl-[acyl-carrier-protein] dehydratase: N755_00308.
Step 5: Enoylglutaryl-[acp] methyl ester <=> Glutaryl-[acp] methyl ester. Enoylglutaryl-[acp] methyl ester + NADPH + H+ <=> Glutaryl-[acp] methyl ester + NADP+ (R10118, EC 1.3.1.10). Catalysed by enoyl-[acyl-carrier protein] reductase I: N755_01434.
Step 6: Glutaryl-[acp] methyl ester <=> 3-Ketopimeloyl-[acp] methyl ester. Glutaryl-[acp] methyl ester + Malonyl-[acyl-carrier protein] <=> 3-Ketopimeloyl-[acp] methyl ester + CO2 + Acyl-carrier protein (R10119, EC 2.3.1.179). Catalysed by 3-oxoacyl-[acyl-carrier-protein] synthase II: N755_02005.
Step 7: 3-Ketopimeloyl-[acp] methyl ester <=> 3-Hydroxypimeloyl-[acp] methyl ester. 3-Ketopimeloyl-[acp] methyl ester + NADPH + H+ <=> 3-Hydroxypimeloyl-[acp] methyl ester + NADP+ (R10120, EC 1.1.1.100). Catalysed by 3-oxoacyl-[acyl-carrier protein] reductase: N755_00465.
Step 8: 3-Hydroxypimeloyl-[acp] methyl ester <=> Enoylpimeloyl-[acp] methyl ester. 3-Hydroxypimeloyl-[acp] methyl ester <=> Enoylpimeloyl-[acp] methyl ester + H2O (R10121, EC 4.2.1.59). Catalysed by 3-hydroxyacyl-[acyl-carrier-protein] dehydratase: N755_00308.
Step 9: Enoylpimeloyl-[acp] methyl ester <=> Pimeloyl-[acyl-carrier protein] methyl ester. Enoylpimeloyl-[acp] methyl ester + NADPH + H+ <=> Pimeloyl-[acyl-carrier protein] methyl ester + NADP+ (R10122, EC 1.3.1.10). Catalysed by enoyl-[acyl-carrier protein] reductase I: N755_01434.
Step 10: Pimeloyl-[acyl-carrier protein] methyl ester <=> Pimeloyl-[acyl-carrier protein]. Pimeloyl-[acyl-carrier protein] methyl ester + H2O <=> Pimeloyl-[acyl-carrier protein] + Methanol (R09725, EC 3.1.1.85). Catalysed by pimeloyl-[acyl-carrier protein] methyl ester esterase: N755_00339.

## Reaction sequence 7
Step 1: ADP <=> dADP. dADP + Thioredoxin disulfide + H2O <=> Thioredoxin + ADP (R02017, EC 1.17.4.1). Catalysed by ribonucleoside-diphosphate reductase alpha chain: N755_00023; ribonucleoside-diphosphate reductase beta chain: N755_00268.
Step 2: dADP <=> dATP. ATP + dADP <=> ADP + dATP (R01137, EC 2.7.4.6). Catalysed by nucleoside-diphosphate kinase: N755_00367.
Step 3: New starting compound: GDP <=> dGDP. dGDP + Thioredoxin disulfide + H2O <=> GDP + Thioredoxin (R02019, EC 1.17.4.1). Catalysed by ribonucleoside-diphosphate reductase alpha chain: N755_00023; ribonucleoside-diphosphate reductase beta chain: N755_00268.
Step 4: dGDP <=> dGTP. ATP + dGDP <=> ADP + dGTP (R01857, EC 2.7.4.6). Catalysed by nucleoside-diphosphate kinase: N755_00367.
Step 5: New starting compound: CDP <=> dCDP. dCDP + Thioredoxin disulfide + H2O <=> Thioredoxin + CDP (R02024, EC 1.17.4.1). Catalysed by ribonucleoside-diphosphate reductase alpha chain: N755_00023; ribonucleoside-diphosphate reductase beta chain: N755_00268.
Step 6: dCDP <=> dCTP. ATP + dCDP <=> ADP + dCTP (R02326, EC 2.7.4.6). Catalysed by nucleoside-diphosphate kinase: N755_00367.
Step 7: New starting compound: UDP <=> dUDP. dUDP + Thioredoxin disulfide + H2O <=> Thioredoxin + UDP (R02018, EC 1.17.4.1). Catalysed by ribonucleoside-diphosphate reductase alpha chain: N755_00023; ribonucleoside-diphosphate reductase beta chain: N755_00268.
Step 8: dUDP <=> dUTP. ATP + dUDP <=> ADP + dUTP (R02331, EC 2.7.4.6). Catalysed by nucleoside-diphosphate kinase: N755_00367.

## Reaction sequence 8
Step 1: Oxaloacetate <=> Phosphoenolpyruvate. ATP + Oxaloacetate <=> ADP + Phosphoenolpyruvate + CO2 (R00341, EC 4.1.1.49). Catalysed by phosphoenolpyruvate carboxykinase (ATP): N755_00939.
Step 2: Phosphoenolpyruvate <=> 2-Phospho-D-glycerate. 2-Phospho-D-glycerate <=> Phosphoenolpyruvate + H2O (R00658, EC 4.2.1.11). Catalysed by enolase 1/2/3: eno (N755_01701).
Step 3: 2-Phospho-D-glycerate <=> 3-Phospho-D-glycerate (R01518, EC 5.4.2.12). Catalysed by 2,3-bisphosphoglycerate-independent phosphoglycerate mutase: N755_00464.
Step 4: 3-Phospho-D-glycerate <=> 3-Phospho-D-glyceroyl phosphate. ATP + 3-Phospho-D-glycerate <=> ADP + 3-Phospho-D-glyceroyl phosphate (R01512, EC 2.7.2.3). Catalysed by phosphoglycerate kinase: pgk (N755_01436).
Step 5: 3-Phospho-D-glyceroyl phosphate <=> D-Glyceraldehyde 3-phosphate. D-Glyceraldehyde 3-phosphate + Orthophosphate + NAD+ <=> 3-Phospho-D-glyceroyl phosphate + NADH + H+ (R01061, EC 1.2.1.12). Catalysed by glyceraldehyde 3-phosphate dehydrogenase (phosphorylating): N755_01437.
Step 6: D-Glyceraldehyde 3-phosphate <=> Glycerone phosphate (R01015, EC 5.3.1.1). Catalysed by triosephosphate isomerase (TIM): N755_01435.
Step 7: Glycerone phosphate + D-Glyceraldehyde 3-phosphate <=> D-Fructose 1,6-bisphosphate. D-Fructose 1,6-bisphosphate <=> Glycerone phosphate + D-Glyceraldehyde 3-phosphate (R01068, EC 4.1.2.13). Catalysed by fructose-bisphosphate aldolase, class II: N755_00630.
Step 8: D-Fructose 1,6-bisphosphate <=> D-Fructose 6-phosphate. D-Fructose 1,6-bisphosphate + H2O <=> D-Fructose 6-phosphate + Orthophosphate (R00762, EC 3.1.3.11). Catalysed by fructose-1,6-bisphosphatase I: N755_00857.

## Reaction sequence 9
Step 1: GTP <=> Formamidopyrimidine nucleoside triphosphate. GTP + H2O <=> Formamidopyrimidine nucleoside triphosphate (R00428, EC 3.5.4.16). Catalysed by GTP cyclohydrolase IA: N755_00237; GTP cyclohydrolase I: N755_00732.
Step 2: Formamidopyrimidine nucleoside triphosphate <=> 2,5-Diaminopyrimidine nucleoside triphosphate. Formamidopyrimidine nucleoside triphosphate + H2O <=> 2,5-Diaminopyrimidine nucleoside triphosphate + Formate (R05046, EC 3.5.4.16). Catalysed by GTP cyclohydrolase IA: N755_00237; GTP cyclohydrolase I: N755_00732.
Step 3: 2,5-Diaminopyrimidine nucleoside triphosphate <=> 2,5-Diamino-6-(5'-triphosphoryl-3',4'-trihydroxy-2'-oxopentyl)-amino-4-oxopyrimidine (R05048, EC 3.5.4.16). Catalysed by GTP cyclohydrolase IA: N755_00237; GTP cyclohydrolase I: N755_00732.
Step 4: 2,5-Diamino-6-(5'-triphosphoryl-3',4'-trihydroxy-2'-oxopentyl)-amino-4-oxopyrimidine <=> 7,8-Dihydroneopterin 3'-triphosphate. 7,8-Dihydroneopterin 3'-triphosphate + H2O <=> 2,5-Diamino-6-(5'-triphosphoryl-3',4'-trihydroxy-2'-oxopentyl)-amino-4-oxopyrimidine (R04639, EC 3.5.4.16). Catalysed by GTP cyclohydrolase IA: N755_00237; GTP cyclohydrolase I: N755_00732.
Step 5: 7,8-Dihydroneopterin 3'-triphosphate <=> 6-Carboxy-5,6,7,8-tetrahydropterin. 7,8-Dihydroneopterin 3'-triphosphate + H2O <=> 6-Carboxy-5,6,7,8-tetrahydropterin + Acetaldehyde + Triphosphate (R09959, EC 4.1.2.50). Catalysed by 6-pyruvoyltetrahydropterin/6-carboxytetrahydropterin synthase: N755_00203.
Step 6: 6-Carboxy-5,6,7,8-tetrahydropterin <=> 7-Carboxy-7-carbaguanine. 6-Carboxy-5,6,7,8-tetrahydropterin <=> 7-Carboxy-7-carbaguanine + Ammonia (R10002, EC 4.3.99.3). Catalysed by 7-carboxy-7-deazaguanine synthase: N755_00204.
Step 7: 7-Carboxy-7-carbaguanine <=> 7-Cyano-7-carbaguanine. 2 ATP + Ammonia + 7-Carboxy-7-carbaguanine <=> 2 AMP + 2 Diphosphate + 7-Cyano-7-carbaguanine (R09978, EC 6.3.4.20). Catalysed by 7-cyano-7-deazaguanine synthase: N755_00016.
Step 8: 7-Cyano-7-carbaguanine <=> 7-Aminomethyl-7-carbaguanine. 7-Aminomethyl-7-carbaguanine + 2 NADP+ <=> 7-Cyano-7-carbaguanine + 2 NADPH + 2 H+ (R07605, EC 1.7.1.13). Catalysed by 7-cyano-7-deazaguanine reductase: N755_01755.

## Reaction sequence 10
Step 1: Phosphoenolpyruvate + D-Erythrose 4-phosphate <=> 2-Dehydro-3-deoxy-D-arabino-heptonate 7-phosphate. Phosphoenolpyruvate + D-Erythrose 4-phosphate + H2O <=> 2-Dehydro-3-deoxy-D-arabino-heptonate 7-phosphate + Orthophosphate (R01826, EC 2.5.1.54). Catalysed by 3-deoxy-7-phosphoheptulonate synthase: N755_00743.
Step 2: 2-Dehydro-3-deoxy-D-arabino-heptonate 7-phosphate <=> 3-Dehydroquinate. 2-Dehydro-3-deoxy-D-arabino-heptonate 7-phosphate <=> 3-Dehydroquinate + Orthophosphate (R03083, EC 4.2.3.4). Catalysed by 3-dehydroquinate synthase: N755_01013.
Step 3: 3-Dehydroquinate <=> 3-Dehydroshikimate. 3-Dehydroquinate <=> 3-Dehydroshikimate + H2O (R03084, EC 4.2.1.10). Catalysed by 3-dehydroquinate dehydratase II: N755_01825.
Step 4: 3-Dehydroshikimate <=> Shikimate. Shikimate + NADP+ <=> 3-Dehydroshikimate + NADPH + H+ (R02413, EC 1.1.1.25). Catalysed by shikimate dehydrogenase: N755_00437.
Step 5: Shikimate <=> Shikimate 3-phosphate. ATP + Shikimate <=> ADP + Shikimate 3-phosphate (R02412, EC 2.7.1.71). Catalysed by shikimate kinase: N755_00420.
Step 6: Shikimate 3-phosphate <=> 5-O-(1-Carboxyvinyl)-3-phosphoshikimate. Phosphoenolpyruvate + Shikimate 3-phosphate <=> Orthophosphate + 5-O-(1-Carboxyvinyl)-3-phosphoshikimate (R03460, EC 2.5.1.19). Catalysed by 3-phosphoshikimate 1-carboxyvinyltransferase: N755_00904.
Step 7: 5-O-(1-Carboxyvinyl)-3-phosphoshikimate <=> Chorismate. 5-O-(1-Carboxyvinyl)-3-phosphoshikimate <=> Chorismate + Orthophosphate (R01714, EC 4.2.3.5). Catalysed by chorismate synthase: N755_01660.

## Reaction sequence 11
Step 1: Oxaloacetate + Acetyl-CoA <=> Citrate. Citrate + CoA <=> Acetyl-CoA + H2O + Oxaloacetate (R00351, EC 2.3.3.1). Catalysed by citrate synthase: N755_01711.
Step 2: Citrate <=> Isocitrate. Citrate <=> cis-Aconitate + H2O (R01325, EC 4.2.1.3). Catalysed by aconitate hydratase 2 / 2-methylisocitrate dehydratase: N755_00852. Then: Isocitrate <=> cis-Aconitate + H2O (R01900, EC 4.2.1.3). Catalysed by aconitate hydratase 2 / 2-methylisocitrate dehydratase: N755_00852. Alternatively: Citrate <=> Isocitrate (R01324, EC 4.2.1.3). Catalysed by aconitate hydratase 2 / 2-methylisocitrate dehydratase: N755_00852.
Step 3: Isocitrate <=> 2-Oxoglutarate. Isocitrate + NADP+ <=> Oxalosuccinate + NADPH + H+ (R01899, EC 1.1.1.42). Catalysed by isocitrate dehydrogenase: N755_00564. Then: Oxalosuccinate <=> 2-Oxoglutarate + CO2 (R00268, EC 1.1.1.42). Catalysed by isocitrate dehydrogenase: N755_00564. Alternatively: Isocitrate + NADP+ <=> 2-Oxoglutarate + CO2 + NADPH + H+ (R00267, EC 1.1.1.42). Catalysed by isocitrate dehydrogenase: N755_00564.

## Reaction sequence 12
Step 1: D-Fructose 6-phosphate <=> D-Glucosamine 6-phosphate. L-Glutamine + D-Fructose 6-phosphate <=> L-Glutamate + D-Glucosamine 6-phosphate (R00768, EC 2.6.1.16). Catalysed by glutamine---fructose-6-phosphate transaminase (isomerizing): N755_01399.
Step 2: D-Glucosamine 6-phosphate <=> alpha-D-Glucosamine 1-phosphate. alpha-D-Glucosamine 1-phosphate <=> D-Glucosamine 6-phosphate (R02060, EC 5.4.2.10). Catalysed by phosphoglucosamine mutase: glmM (N755_00393).

The pathway described above: Metabolic pathways - Campylobacter jejuni subsp. jejuni 00-2544
KEGG pathway cjen01100
Class: Pathway map
